# Phenylalanine, tyrosine and tryptophan biosynthesis - Streptococcus suis GZ1 (serotype 2)
KEGG pathway ssw00400
Organism: Streptococcus suis GZ1 (serotype 2) (Prokaryotes > Bacteria > Bacilli > Streptococcus)
Derived from the reference map by orthology, which does not show that the pathway is active here.
Class: Metabolism > Amino acid metabolism

[Shikimate pathway, phosphoenolpyruvate + erythrose-4P => chorismate (module M00022, partly present)]
1) Phosphoenolpyruvate + D-Erythrose 4-phosphate => 2-Dehydro-3-deoxy-D-arabino-heptonate 7-phosphate. Phosphoenolpyruvate + D-Erythrose 4-phosphate + H2O <=> 2-Dehydro-3-deoxy-D-arabino-heptonate 7-phosphate + Orthophosphate (R01826, EC 2.5.1.54). Catalysed by 3-deoxy-7-phosphoheptulonate synthase: SSGZ1_1105, SSGZ1_1106.
2) 2-Dehydro-3-deoxy-D-arabino-heptonate 7-phosphate => 3-Dehydroquinate. 2-Dehydro-3-deoxy-D-arabino-heptonate 7-phosphate <=> 3-Dehydroquinate + Orthophosphate (R03083, EC 4.2.3.4). Catalysed by 3-dehydroquinate synthase: SSGZ1_1108.
3) 3-Dehydroquinate <=> 3-Dehydroshikimate. 3-Dehydroquinate <=> 3-Dehydroshikimate + H2O (R03084, EC 4.2.1.10). Catalysed by 3-dehydroquinate dehydratase I: SSGZ1_1118.
4) 3-Dehydroshikimate <=> Shikimate. Reaction R02413. No gene is listed for this step.
5) Shikimate => Shikimate 3-phosphate. ATP + Shikimate <=> ADP + Shikimate 3-phosphate (R02412, EC 2.7.1.71). Catalysed by shikimate kinase: SSGZ1_0592.
6) Shikimate 3-phosphate <=> 5-O-(1-Carboxyvinyl)-3-phosphoshikimate. Phosphoenolpyruvate + Shikimate 3-phosphate <=> Orthophosphate + 5-O-(1-Carboxyvinyl)-3-phosphoshikimate (R03460, EC 2.5.1.19). Catalysed by 3-phosphoshikimate 1-carboxyvinyltransferase: SSGZ1_0591.
7) 5-O-(1-Carboxyvinyl)-3-phosphoshikimate => Chorismate. 5-O-(1-Carboxyvinyl)-3-phosphoshikimate <=> Chorismate + Orthophosphate (R01714, EC 4.2.3.5). Catalysed by chorismate synthase: SSGZ1_1117.

[Phenylalanine biosynthesis, chorismate => phenylpyruvate => phenylalanine (module M00024, partly present)]
1) Chorismate <=> Prephenate (R01715, EC 5.4.99.5). Catalysed by chorismate mutase: SSGZ1_1370.
2) Prephenate => Phenylpyruvate. Prephenate <=> Phenylpyruvate + H2O + CO2 (R01373, EC 4.2.1.51). Catalysed by prephenate dehydratase: SSGZ1_0593.
3) Phenylpyruvate <=> L-Phenylalanine. L-Phenylalanine + 2-Oxoglutarate <=> Phenylpyruvate + L-Glutamate (R00694, EC 2.6.1.9). Catalysed by histidinol-phosphate aminotransferase: SSGZ1_0802.

[Tyrosine biosynthesis, chorismate => HPP => tyrosine (module M00025, partly present)]
1) Chorismate <=> Prephenate. Reaction R01715 (SSGZ1_1370), as in step 1 of module M00024.
2) Prephenate <=> 3-(4-Hydroxyphenyl)pyruvate. Prephenate + NAD+ <=> 3-(4-Hydroxyphenyl)pyruvate + CO2 + NADH + H+ (R01728, EC 1.3.1.12). Catalysed by prephenate dehydrogenase: SSGZ1_1116.
3) 3-(4-Hydroxyphenyl)pyruvate <=> L-Tyrosine. L-Tyrosine + 2-Oxoglutarate <=> 3-(4-Hydroxyphenyl)pyruvate + L-Glutamate (R00734, EC 2.6.1.9). Catalysed by histidinol-phosphate aminotransferase: SSGZ1_0802.

[Further reactions]
- L-Arogenate => L-Phenylalanine. L-Arogenate <=> L-Phenylalanine + H2O + CO2 (R00691, EC 4.2.1.51). Catalysed by prephenate dehydratase: SSGZ1_0593.

[Compounds on the reference map, across all species]
Phosphoenolpyruvate; L-Tryptophan; L-Phenylalanine; L-Tyrosine; Anthranilate; 5-Phospho-alpha-D-ribose 1-diphosphate; Phenylpyruvate; 3,4-Dihydroxybenzoate; Chorismate; Prephenate; D-Erythrose 4-phosphate; Quinate; D-Fructose 1,6-bisphosphate; L-Aspartate 4-semialdehyde; Indole; Shikimate; 3-Hydroxybenzoate; L-Arogenate; 3-Dehydroquinate; D-Fructose 1-phosphate; 3-(4-Hydroxyphenyl)pyruvate; 5-O-(1-Carboxyvinyl)-3-phosphoshikimate; 1-(2-Carboxyphenylamino)-1-deoxy-D-ribulose 5-phosphate; 3-Dehydroshikimate; Shikimate 3-phosphate; Indoleglycerol phosphate; N-(5-Phospho-D-ribosyl)anthranilate; 2-Dehydro-3-deoxy-D-arabino-heptonate 7-phosphate; 6-Deoxy-5-ketofructose 1-phosphate; 2-Amino-3,7-dideoxy-D-threo-hept-6-ulosonic acid; L-Homophenylalanine; 2-Oxo-4-phenylbutyric acid; 2-Benzylmalic acid; 3-Benzylmalic acid; (4R,5R)-4,5-Dihydroxycyclohexa-1(6),2-diene-1-carboxylate

[Related pathways]
- Glycolysis / Gluconeogenesis; Pentose phosphate pathway; Ubiquinone and other terpenoid-quinone biosynthesis; Tyrosine metabolism; Phenylalanine metabolism; Benzoate degradation; Tryptophan metabolism; Carbon fixation by Calvin cycle; Folate biosynthesis
